Cyanoamino acid metabolism - Candidatus Filomicrobium marinum W
KEGG pathway fil00460
Organism: Candidatus Filomicrobium marinum W (Prokaryotes > Bacteria > Alphaproteobacteria > Filomicrobium)
The steps and any description are KEGG's general ones. This genome's genes are matched to them by orthology.
Class: Metabolism > Metabolism of other amino acids

[Reactions]
- alpha-Aminopropiononitrile => Alanine. alpha-Aminopropiononitrile + 2 H2O <=> Alanine + Ammonia (R03542, EC 3.5.5.1). Catalysed by nitrilase: BN1229_v1_1636, BN1229_v1_1717.
- gamma-Amino-gamma-cyanobutanoate => Glutamate. gamma-Amino-gamma-cyanobutanoate + 2 H2O <=> Glutamate + Ammonia (R01887, EC 3.5.5.1). Catalysed by nitrilase: BN1229_v1_1636, BN1229_v1_1717.
- 3-Cyano-L-alanine => gamma-Glutamyl-beta-cyanoalanine. 3-Cyano-L-alanine + L-Glutamate <=> gamma-Glutamyl-beta-cyanoalanine + H2O (R03970, EC 2.3.2.2). Catalysed by gamma-glutamyltranspeptidase / glutathione hydrolase: BN1229_v1_4061.
- 3-Aminopropiononitrile => gamma-Glutamyl-beta-aminopropiononitrile. 3-Aminopropiononitrile + L-Glutamate <=> gamma-Glutamyl-beta-aminopropiononitrile + H2O (R03971, EC 2.3.2.2). Catalysed by gamma-glutamyltranspeptidase / glutathione hydrolase: BN1229_v1_4061.
- Glycine <=> L-Serine. 5,10-Methylenetetrahydrofolate + Glycine + H2O <=> Tetrahydrofolate + L-Serine (R00945, EC 2.1.2.1). Catalysed by glycine hydroxymethyltransferase: glyA (BN1229_v1_3344).
